AGORA2 Lactobacillus plantarum subsp plantarum ST III: Vitamin B12 metabolism
Organism: Lactobacillus plantarum subsp plantarum ST III
13 reactions and 3 genes.
Reactions are grouped by the subsystem they have in other AGORA2 strains.

1. adenosylcobinamide amidohydrolase, EC 3.5.1.90
   adenosyl-cobyric acid + 1-Aminopropan-2-ol ⇌ Adenosyl cobinamide + H2O  (cytoplasm)
   Genes: WP_011100889.1

2. Adenosyl cobinamide kinase, EC 2.7.1.156
   Adenosyl cobinamide + ATP → Adenosyl cobinamide phosphate + ADP + H+  (cytoplasm)
   Genes: LPST_RS14555

3. Adenosyl cobinamide phosphate guanyltransferase, EC 2.7.1.156
   Adenosyl cobinamide phosphate + GTP + H+ → Adenosine-GDP-cobinamide + Diphosphate  (cytoplasm)

4. Adenosylcobalamin 5-phosphate synthase, EC 3.1.3.73
   Adenosine-GDP-cobinamide + N1-(alpha-D-ribosyl)-5,6-dimethylbenzimidazole → Adenosylcobalamin + GMP + H+  (cytoplasm)

5. Adenosyl cobinamide kinase (GTP), EC 2.7.1.156
   Adenosyl cobinamide + GTP → Adenosyl cobinamide phosphate + GDP + H+  (cytoplasm)
   Genes: LPST_RS14555

6. Cobinamide adenyltransferase, EC 2.5.1.17
   ATP + Cobinamide + H+ ⇌ Adenosyl cobinamide + triphosphate(5-)  (cytoplasm)

7. Coenzyme B12 biosynthesis/Uroporphyrinogen III to Coenzyme B12
   2 ATP + 2 L-glutamine + 2 H2O + Hydrogenobyrinate → 2 ADP + 2 L-glutamate + 2 H+ + Hydrogenobyrinate a,c diamide + 2 phosphate  (cytoplasm)
   Genes: WP_013356301.1

8. Oxygen Independent coproporphyrinogen-III oxidase, EC 1.3.99.22
   2 S-Adenosyl-L-methionine + Coproporphyrinogen III → 2 CO2 + 2 5-Deoxyadenosine + 2 L-methionine + Protoporphyrinogen IX  (cytoplasm)

9. protoporphyrinogen oxidase (anaerobic), EC 1.3.3.4
   3 Fumarate + Protoporphyrinogen IX → Protoporphyrin + 3 Succinate  (cytoplasm)

10. alpha-ribazole 5-phosphate phosphatase, EC 3.1.3.-
   N1-(5-Phospho-alpha-D-ribosyl)-5,6-dimethylbenzimidazole + H2O → phosphate + N1-(alpha-D-ribosyl)-5,6-dimethylbenzimidazole  (cytoplasm)

11. uroporphyrinogen methyltransferase, EC 2.1.1.107
   2 S-Adenosyl-L-methionine + Uroporphyrinogen III → 2 S-Adenosyl-L-homocysteine + dihydrosirohydrochlorin + H+  (cytoplasm)

12. sirohydrochlorin dehydrogenase (NAD), EC 1.3.1.76, 2.1.1.107
   dihydrosirohydrochlorin + NAD+ → H+ + NADH + sirohydrochlorin  (cytoplasm)

13. sirohydrochlorin ferrochelatase, EC 2.1.1.107, 1.3.1.76, 4.99.1.4
   Fe2+ + sirohydrochlorin → 3 H+ + Siroheme  (cytoplasm)